One subsystem of iCHO2291_ec (LewisLabUCSD/iCHO3K), a genome-scale metabolic model of an organism or community that the file does not name: 20 reactions and 28 genes.

1. acyl-CoA dehydrogenase (butanoyl-CoA), mitochondrial, EC 1.3.8.1
   FAD + Butanoyl-CoA → FADH2 + Crotonoyl-CoA(4-); (E)-but-2-enoyl-CoA  (mitochondrion)
   Genes: (100774097) or (100763159) or (100766828)

2. alcohol dehydrogenase (methanol), EC 1.1.1.1
   NAD(1-) + methanol ⇌ H+ + NADH(2-) + formaldehyde  (cytoplasm)
   Genes: (100767633) or (100756617) or (100760081) or (100767061) or (100759210) or (100767929) or (100764101) or (100773005)

3. beta-D-Glucosyl-2-coumarinate glucohydrolase, EC 3.2.1.21
   H2O + cis-beta-D-Glucosyl-2-hydroxycinnamate → H+ + D-glucose + cis-2-coumarate  (cytoplasm)

4. (R)-3-Hydroxybutanoate:NAD+ oxidoreductase, EC 1.1.1.30
   NAD(1-) + (R)-3-hydroxybutyrate ⇌ H+ + NADH(2-) + acetoacetate  (mitochondrion)
   Genes: (100774340) or (100766065)

5. Cyanide sulfurtransferase, mitochondrial, EC 2.8.1.1
   hydrogen cyanide + thiosulfate(2-) ⇌ H+ + sulfite + thiocyanate  (mitochondrion)
   Genes: 100689314

6. hydrolysis of glycylycine for uptake, EC 3.4.13.18
   H2O + Glycyl-glycine → 2 Glycine  (cytoplasm)
   Genes: 100760626

7. hydrolysis of Glycylleucine in the small intestine for cellular uptake, EC 3.4.13.18
   H2O + Glycylleucine → L-leucine + Glycine  (cytoplasm)
   Genes: 100760626

8. hydrolysis of Leucylleucine in the small intestine for cellular uptake, EC 3.4.11.1
   H2O + Leucylleucine ⇌ 2 L-leucine  (cytoplasm)
   Genes: 100768932

9. hydrolysis of Prolylglycine in the small intestine for cellular uptake, EC 3.4.13.9
   H2O + Glycylproline → Glycine + L-proline  (cytoplasm)
   Genes: 100770474

10. Hydrolysis of glycylsarcosine for uptake, EC 3.4.14.9
   H2O + Glycylsarcosine → Glycine + Sarcosine  (cytoplasm)
   Genes: 100759190

11. peplys synthesis
   L-lysinium(1+) → Peptidyl-L-lysine  (nucleus)

12. Peroxidase (multiple substrates), EC 1.11.1.7
   Hydrogen peroxide + methanol → 2 H2O + formaldehyde  (cytoplasm)
   Genes: 100754867 or 100751071

13. Peroxidase (multiple substrates), EC 1.11.1.7
   Hydrogen peroxide + methanol → 2 H2O + formaldehyde  (lysosome)
   Genes: 100752227

14. 2',3'-cyclic nucleotide 3' phosphodiesterase, EC 3.1.4.37
   H2O + 2',3'-cyclic UMP(1-) ⇌ H+ + 3'-UMP(2-)  (extracellular)
   Genes: 100753220

15. D-Ribulokinase, EC 2.7.1.47
   ATP(4-) + D-ribulose → H+ + ADP(3-) + D-ribulose 5-phosphate(2-)  (cytoplasm)
   Genes: 100763881

16. D-Ribulokinase, EC 2.7.1.47
   ATP(4-) + D-ribitol → H+ + ADP(3-) + D-ribitol 5-phosphate  (cytoplasm)
   Genes: 100763881

17. electron transfer flavoprotein
   FADH2 + Electron transfer flavoprotein oxidized → FAD + Electron transfer flavoprotein reduced  (mitochondrion)
   Genes: 100758144 and 100753078

18. Electron transfer flavoprotein-ubiquinone oxidoreductase, EC 1.5.5.1
   ubiquinone-10 + Electron transfer flavoprotein reduced → Ubiquinol-10 + Electron transfer flavoprotein oxidized  (mitochondrion)
   Genes: 100763190

19. sialate O-acetyltransferase, EC 2.3.1.45
   H+ + Acetyl-CoA + N-acetylneuraminate → CoA + N-Acetyl-7-O-acetylneuraminate  (cytoplasm)
   Genes: 100766850

20. N-Acyl-O-Acetylneuraminate O-Acetylesterase, EC 3.1.1.53
   H2O + N-Acetyl-7-O-acetylneuraminate → 2 H+ + acetate + N-acetylneuraminate  (cytoplasm)
   Genes: 100754185

Genes: 100774097, 100763159, 100766828, 100767633, 100756617, 100760081, 100767061, 100759210, 100767929, 100764101, 100773005, 100774340, 100766065, 100689314, 100758144, 100753078, 100763190, 100760626, 100770474, 100759190, 100768932, 100754867, 100751071, 100752227, 100753220, 100766850, 100754185, 100763881

Subsystem: MISCELLANEOUS